A KEGG organism pathway
Organism: Gallus gallus (chicken) (Eukaryotes > Animals > Birds > Galliformes) (part 6 of 14)
Projected from a reference pathway through KEGG orthologs, so not all of it need apply to this organism.

Reaction sequence 89:
(2) Citrate <=> Isocitrate. Reaction R01325 (ACO1, ACO2), as in step 2 of reaction sequence 16. Then: Reaction R01900 (ACO1, ACO2), as in step 2 of reaction sequence 16. Alternatively: Reaction R01324 (ACO1, ACO2), as in step 2 of reaction sequence 16.
(3) Isocitrate <=> 2-Oxoglutarate. Reaction R01899 (IDH1, IDH2), as in step 3 of reaction sequence 16. Then: Reaction R00268 (IDH1, IDH2), as in step 3 of reaction sequence 16. Alternatively: Reaction R00267 (IDH1, IDH2), as in step 3 of reaction sequence 16. Alternatively: Reaction R00709 (IDH3A, IDH3B), as in step 3 of reaction sequence 16.
(4) 2-Oxoglutarate + Enzyme N6-(lipoyl)lysine => [Dihydrolipoyllysine-residue succinyltransferase] S-succinyldihydrolipoyllysine. 2-Oxoglutarate + Thiamin diphosphate <=> 3-Carboxy-1-hydroxypropyl-ThPP + CO2 (R00621, EC 1.2.4.2). Catalysed by 2-oxoglutarate dehydrogenase E1 component: OGDHL (423618), OGDH (426429). Then: 3-Carboxy-1-hydroxypropyl-ThPP + Enzyme N6-(lipoyl)lysine <=> [Dihydrolipoyllysine-residue succinyltransferase] S-succinyldihydrolipoyllysine + Thiamin diphosphate (R03316, EC 1.2.4.2). Catalysed by 2-oxoglutarate dehydrogenase E1 component: OGDHL, OGDH. Alternatively: 2-Oxoglutarate + Enzyme N6-(lipoyl)lysine <=> [Dihydrolipoyllysine-residue succinyltransferase] S-succinyldihydrolipoyllysine + CO2 (R01700, EC 1.2.4.2). Catalysed by 2-oxoglutarate dehydrogenase E1 component: OGDHL, OGDH.
(5) [Dihydrolipoyllysine-residue succinyltransferase] S-succinyldihydrolipoyllysine => Succinyl-CoA + Enzyme N6-(dihydrolipoyl)lysine. Succinyl-CoA + Enzyme N6-(dihydrolipoyl)lysine <=> CoA + [Dihydrolipoyllysine-residue succinyltransferase] S-succinyldihydrolipoyllysine (R02570, EC 2.3.1.61). Catalysed by 2-oxoglutarate dehydrogenase E2 component (dihydrolipoamide succinyltransferase): DLST.
(6) Enzyme N6-(dihydrolipoyl)lysine <=> Enzyme N6-(lipoyl)lysine. Reaction R07618 (DLD), as in step 7 of reaction sequence 9.
(7) Succinyl-CoA <=> Succinate. GTP + Succinate + CoA <=> GDP + Orthophosphate + Succinyl-CoA (R00432, EC 6.2.1.4). Catalysed by succinyl-CoA synthetase alpha subunit: SUCLG1 (422932); succinyl-CoA synthetase beta subunit: SUCLG2 (416087), SUCLA2 (418857). Alternatively: ITP + Succinate + CoA <=> IDP + Orthophosphate + Succinyl-CoA (R00727, EC 6.2.1.4). Catalysed by succinyl-CoA synthetase alpha subunit: SUCLG1; succinyl-CoA synthetase beta subunit: SUCLG2, SUCLA2.
(8) Succinate <=> Fumarate. Quinone + Succinate <=> Hydroquinone + Fumarate (R02164, EC 1.3.5.1). Catalysed by succinate dehydrogenase (ubiquinone) flavoprotein subunit: SDHA (395758); succinate dehydrogenase (ubiquinone) iron-sulfur subunit: SDHB (100859720); succinate dehydrogenase (ubiquinone) membrane anchor subunit: SDHD (419793).
(9) Fumarate <=> (S)-Malate. (S)-Malate <=> Fumarate + H2O (R01082, EC 4.2.1.2). Catalysed by fumarate hydratase, class II: FH (420969).
(10) (S)-Malate <=> Oxaloacetate. (S)-Malate + NAD+ <=> Oxaloacetate + NADH + H+ (R00342, EC 1.1.1.37). Catalysed by malate dehydrogenase: MDH1 (421281); malate dehydrogenase: MDH2 (417517).

Reaction sequence 90:
(1) 1-Phosphatidyl-D-myo-inositol <=> (GlcNAc)1 (Ino-P)1. UDP-N-acetyl-D-glucosamine + 1-Phosphatidyl-D-myo-inositol <=> UDP + G00143 (R05916, EC 2.4.1.198). Catalysed by phosphatidylinositol N-acetylglucosaminyltransferase subunit A: PIGA (418624); phosphatidylinositol N-acetylglucosaminyltransferase subunit H: PIGH (423271); phosphatidylinositol N-acetylglucosaminyltransferase subunit C: PIGC (424387); phosphatidylinositol N-acetylglucosaminyltransferase subunit Q: PIGQ (770171); phosphatidylinositol N-acetylglucosaminyltransferase subunit P: PIGP (418517); dolichol phosphate-mannose biosynthesis regulatory protein: DPM2 (771539); phosphatidylinositol N-acetylglucosaminyltransferase subunit Y: PIGY (101748971).
(2) (GlcNAc)1 (Ino-P)1 <=> (GlcN)1 (Ino-P)1. G00143 + H2O <=> G00144 + Acetate (R05917, EC 3.5.1.89). Catalysed by N-acetylglucosaminylphosphatidylinositol deacetylase: PIGL (417600).
(3) (GlcN)1 (Ino-P)1 <=> (GlcN)1 (Ino(acyl)-P)1. G00144 + Palmitoyl-CoA <=> G00145 + CoA (R05918, EC 2.3.-.-). Catalysed by glucosaminylphosphatidylinositol acyltransferase: PIGW (417650).
(4) (GlcN)1 (Ino(acyl)-P)1 <=> (GlcN)1 (Ino(acyl)-P)1 (Man)1. Dolichyl phosphate D-mannose + G00145 <=> Dolichyl phosphate + G00146 (R05919, EC 2.4.1.-). Catalysed by GPI mannosyltransferase 1 subunit M: PIGM (428583); GPI mannosyltransferase 1 subunit X: PIGX (424859).
(5) (GlcN)1 (Ino(acyl)-P)1 (Man)1 <=> (GlcN)1 (Ino(acyl)-P)1 (Man)2. G00146 + Dolichyl phosphate D-mannose <=> G13128 + Dolichyl phosphate (R12350, EC 2.4.1.-). Catalysed by GPI mannosyltransferase 2: PIGV (771632).
(6) (GlcN)1 (Ino(acyl)-P)1 (Man)2 <=> (GlcN)1 (Ino(acyl)-P)1 (Man)2 (EtN)1 (P)1. G13128 + Phosphatidylethanolamine <=> G00148 + 1,2-Diacyl-sn-glycerol (R12351, EC 2.7.-.-). Catalysed by GPI ethanolamine phosphate transferase 1: PIGN (420908).
(7) (GlcN)1 (Ino(acyl)-P)1 (Man)2 (EtN)1 (P)1 <=> (GlcN)1 (Ino(acyl)-P)1 (Man)3 (EtN)1 (P)1. Dolichyl phosphate D-mannose + G00148 <=> Dolichyl phosphate + G00149 (R05922, EC 2.4.1.-). Catalysed by GPI mannosyltransferase 3: PIGB (100858627).
(8) (GlcN)1 (Ino(acyl)-P)1 (Man)3 (EtN)1 (P)1 <=> (GlcN)1 (Ino(acyl)-P)1 (Man)3 (EtN)2 (P)2. Phosphatidylethanolamine + G00149 <=> 1,2-Diacyl-sn-glycerol + G13044 (R08107, EC 2.7.-.-). Catalysed by GPI ethanolamine phosphate transferase 2/3 subunit F: PIGF (100858021).
(9) (GlcN)1 (Ino(acyl)-P)1 (Man)3 (EtN)2 (P)2 <=> (GlcN)1 (Ino(acyl)-P)1 (Man)3 (EtN)3 (P)3. Phosphatidylethanolamine + G13044 <=> 1,2-Diacyl-sn-glycerol + G13152 (R12702, EC 2.7.-.-). Catalysed by GPI ethanolamine phosphate transferase 2/3 subunit F: PIGF; ethanolamine phosphate transferase 2 subunit G: PIGG (427290).

Reaction sequence 91 (genes listed for only part of it):
(1) D-Ribulose 1,5-bisphosphate <=> 2-Phosphoglycolate + 3-Phospho-D-glycerate. Reaction R03140. No gene is listed for this step.
(2) 2-Phosphoglycolate <=> Glycolate. 2-Phosphoglycolate + H2O <=> Glycolate + Orthophosphate (R01334, EC 3.1.3.18). Catalysed by phosphoglycolate phosphatase: PGP (416559).
(3) Glycolate + Oxygen <=> Glyoxylate + Hydrogen peroxide (R00475, EC 1.1.3.15). Catalysed by (S)-2-hydroxy-acid oxidase: HAO1 (416728), HAO2 (418311).
(4) Hydrogen peroxide => Oxygen. 2 Hydrogen peroxide <=> Oxygen + 2 H2O (R00009, EC 1.11.1.6). Catalysed by catalase: CAT (423600).
(5) From the product of step 3: Glyoxylate + L-Glutamate <=> 2-Oxoglutarate + Glycine. Glycine + 2-Oxoglutarate <=> Glyoxylate + L-Glutamate (R00372, EC 2.6.1.44). Catalysed by alanine-glyoxylate transaminase / (R)-3-amino-2-methylpropionate-pyruvate transaminase: AGXT2 (431666); alanine-glyoxylate transaminase / serine-glyoxylate transaminase / serine-pyruvate transaminase: AGXT (770344).
* Alternative to step 5: Glyoxylate <=> Glycine. L-Alanine + Glyoxylate <=> Pyruvate + Glycine (R00369, EC 2.6.1.44). Catalysed by alanine-glyoxylate transaminase / (R)-3-amino-2-methylpropionate-pyruvate transaminase: AGXT2; alanine-glyoxylate transaminase / serine-glyoxylate transaminase / serine-pyruvate transaminase: AGXT.
(6) Glycine <=> L-Serine. Reaction R00945 (SHMT1), as in step 1 of reaction sequence 37.
(7) L-Serine + Glyoxylate <=> Hydroxypyruvate + Glycine (R00588, EC 2.6.1.45). Catalysed by alanine-glyoxylate transaminase / serine-glyoxylate transaminase / serine-pyruvate transaminase: AGXT.
(8) Hydroxypyruvate <=> D-Glycerate. D-Glycerate + NAD+ <=> Hydroxypyruvate + NADH + H+ (R01388, EC 1.1.1.81). Catalysed by glyoxylate/hydroxypyruvate reductase: GRHPR (426806). Alternatively: D-Glycerate + NADP+ <=> Hydroxypyruvate + NADPH + H+ (R01392, EC 1.1.1.79, 1.1.1.81). Catalysed by glyoxylate/hydroxypyruvate reductase: GRHPR.
(9) D-Glycerate <=> 3-Phospho-D-glycerate. Reaction R01514. No gene is listed for this step.
(10) From the product of step 7: Glycine <=> Ammonia. Reaction R01221 (GLDC, DLD, AMT, GCSH), as in step 4 of reaction sequence 51.

Reaction sequence 92 (genes listed for only part of it):
(1) Dolichyl phosphate D-mannose + [Protein]-L-serine <=> (Man)1 (Ser/Thr)1. Dolichyl phosphate D-mannose + [Protein]-L-serine <=> Dolichyl phosphate + G13027 (R07620, EC 2.4.1.109). Catalysed by dolichyl-phosphate-mannose-protein mannosyltransferase: POMT1 (417175), POMT2 (423373).
(2) (Man)1 (Ser/Thr)1 <=> (GlcNAc)1 (Man)1 (Ser/Thr)1. UDP-N-acetyl-D-glucosamine + G13027 <=> UDP + G13087 (R11407, EC 2.4.1.312). Catalysed by protein O-mannose beta-1,4-N-acetylglucosaminyltransferase: POMGNT2 (428446).
(3) (GlcNAc)1 (Man)1 (Ser/Thr)1 <=> O-mannose core M3. G13087 + UDP-N-acetyl-D-galactosamine <=> O-mannose core M3 + UDP (R12292, EC 2.4.1.313). Catalysed by beta-1,3-N-acetylgalactosaminyltransferase 2: B3GALNT2 (430770).
(4) O-mannose core M3 <=> Phospho-core M3. O-mannose core M3 + ATP <=> Phospho-core M3 + ADP (R12293, EC 2.7.1.183). Catalysed by glycoprotein-mannosyl O6-kinase: POMK (422491).
(5) New starting compound: CTP + D-Ribitol 5-phosphate <=> CDP-ribitol. CTP + D-Ribitol 5-phosphate <=> Diphosphate + CDP-ribitol (R02921, EC 2.7.7.40). Catalysed by D-ribitol-5-phosphate cytidylyltransferase: ISPD (420591).
(6) CDP-ribitol + Phospho-core M3 <=> (GalNAc)1 (GlcNAc)1 (Man)1 (Rib-ol)1 (P)2 (Ser/Thr)1. Phospho-core M3 + CDP-ribitol <=> G13093 + CMP (R12294, EC 2.7.8.-). Catalysed by fukutin: FKTN (427303).
(7) (GalNAc)1 (GlcNAc)1 (Man)1 (Rib-ol)1 (P)2 (Ser/Thr)1 <=> (GalNAc)1 (GlcNAc)1 (Man)1 (Rib-ol)2 (P)3 (Ser/Thr)1. Reaction R12295. No gene is listed for this step.
(8) (GalNAc)1 (GlcNAc)1 (Man)1 (Rib-ol)2 (P)3 (Ser/Thr)1 <=> (GalNAc)1 (GlcNAc)1 (Man)1 (Rib-ol)2 (Xyl)1 (P)3 (Ser/Thr)1. UDP-D-xylose + G13094 <=> UDP + G13095 (R12244, EC 2.4.2.61). Catalysed by alpha-dystroglycan beta1,4-xylosyltransferase: RXYLT1 (417820).
(9) (GalNAc)1 (GlcNAc)1 (Man)1 (Rib-ol)2 (Xyl)1 (P)3 (Ser/Thr)1 <=> (GalNAc)1 (GlcA)1 (GlcNAc)1 (Man)1 (Rib-ol)2 (Xyl)1 (P)3 (Ser/Thr)1. Reaction R12296. No gene is listed for this step.
(10) (GalNAc)1 (GlcA)1 (GlcNAc)1 (Man)1 (Rib-ol)2 (Xyl)1 (P)3 (Ser/Thr)1 <=> (GalNAc)1 (GlcA)1 (GlcNAc)1 (Man)1 (Rib-ol)2 (Xyl)2 (P)3 (Ser/Thr)1. G13096 + UDP-D-xylose <=> G13097 + UDP (R12297, EC 2.4.2.-). Catalysed by glycosyltransferase-like protein LARGE: LARGE1 (418062), LARGE2 (423200).
(11) (GalNAc)1 (GlcA)1 (GlcNAc)1 (Man)1 (Rib-ol)2 (Xyl)2 (P)3 (Ser/Thr)1 <=> (GalNAc)1 (GlcA)2 (GlcNAc)1 (Man)1 (Rib-ol)2 (Xyl)2 (P)3 (Ser/Thr)1. G13097 + UDP-D-glucuronate <=> G13098 + UDP (R12298, EC 2.4.1.-). Catalysed by glycosyltransferase-like protein LARGE: LARGE1, LARGE2.

Reaction sequence 93 (genes listed for only part of it):
(1) GTP <=> Formamidopyrimidine nucleoside triphosphate. Reaction R00428 (GCH1), as in step 1 of reaction sequence 31.
(2) Formamidopyrimidine nucleoside triphosphate <=> 2,5-Diaminopyrimidine nucleoside triphosphate. Reaction R05046 (GCH1), as in step 2 of reaction sequence 31.
(3) 2,5-Diaminopyrimidine nucleoside triphosphate <=> 2,5-Diamino-6-(5'-triphosphoryl-3',4'-trihydroxy-2'-oxopentyl)-amino-4-oxopyrimidine. Reaction R05048 (GCH1), as in step 3 of reaction sequence 31.
(4) 2,5-Diamino-6-(5'-triphosphoryl-3',4'-trihydroxy-2'-oxopentyl)-amino-4-oxopyrimidine <=> 7,8-Dihydroneopterin 3'-triphosphate. Reaction R04639 (GCH1), as in step 4 of reaction sequence 31.
(5) 7,8-Dihydroneopterin 3'-triphosphate <=> Dihydroneopterin phosphate. Reaction R04638. No gene is listed for this step.
(6) Dihydroneopterin phosphate <=> 7,8-Dihydroneopterin. Reaction R04621. No gene is listed for this step.
* Alternative to steps 5-6: 7,8-Dihydroneopterin 3'-triphosphate <=> 7,8-Dihydroneopterin. 7,8-Dihydroneopterin 3'-triphosphate + 3 H2O <=> 7,8-Dihydroneopterin + 3 Orthophosphate (R04620, EC 3.1.3.1). Catalysed by alkaline phosphatase: ALPI (100859876), ALPL (396317), ALPIL (424936).
(7) 7,8-Dihydroneopterin <=> 6-(Hydroxymethyl)-7,8-dihydropterin. Reaction R03504. No gene is listed for this step.
(8) 6-(Hydroxymethyl)-7,8-dihydropterin <=> 6-Hydroxymethyl-7,8-dihydropterin diphosphate. Reaction R03503. No gene is listed for this step.
(9) From the product of step 7: 6-(Hydroxymethyl)-7,8-dihydropterin <=> Dihydropteroate. Reaction R03066. No gene is listed for this step.
(10) From the product of step 8: 6-Hydroxymethyl-7,8-dihydropterin diphosphate <=> Dihydropteroate. Reaction R03067. No gene is listed for this step.
(11) Dihydropteroate <=> Dihydrofolate. ATP + Dihydropteroate + L-Glutamate <=> ADP + Orthophosphate + Dihydrofolate (R02237, EC 6.3.2.17). Catalysed by folylpolyglutamate synthase: FPGS (417227).
(12) Dihydrofolate <=> Tetrahydrofolate. Tetrahydrofolate + NAD+ <=> Dihydrofolate + NADH + H+ (R00936, EC 1.5.1.3). Catalysed by dihydrofolate reductase: DHFR (427317). Alternatively: Tetrahydrofolate + NADP+ <=> Dihydrofolate + NADPH + H+ (R00939, EC 1.5.1.3). Catalysed by dihydrofolate reductase: DHFR.

Reaction sequence 94 (genes listed for only part of it):
(1) Pregnenolone <=> 17alpha-Hydroxypregnenolone. Reaction R03783 (CYP17A1), as in step 1 of reaction sequence 28.
(2) 17alpha-Hydroxypregnenolone <=> 17alpha-Hydroxyprogesterone. 17alpha-Hydroxypregnenolone + NAD+ <=> 17alpha-Hydroxyprogesterone + NADH + H+ (R03327, EC 1.1.1.145, 5.3.3.1). Catalysed by 3beta-hydroxy-Delta5-steroid dehydrogenase / steroid Delta-isomerase: HSD3B1.
(3) 17alpha-Hydroxyprogesterone <=> 5alpha-Pregnan-17alpha-ol-3,20-dione. 5alpha-Pregnan-17alpha-ol-3,20-dione + NADP+ <=> 17alpha-Hydroxyprogesterone + NADPH + H+ (R13215, EC 1.3.1.22). Catalysed by 3-oxo-5-alpha-steroid 4-dehydrogenase 1: SRD5A1.
(4) 5alpha-Pregnan-17alpha-ol-3,20-dione <=> 5alpha-Pregnane-3alpha,17alpha-diol-20-one. Reaction R13216 or R13217. No gene is listed for this step.
(5) 5alpha-Pregnane-3alpha,17alpha-diol-20-one <=> Androsterone. 5alpha-Pregnane-3alpha,17alpha-diol-20-one + [Reduced NADPH---hemoprotein reductase] + Oxygen <=> Androsterone + Acetate + [Oxidized NADPH---hemoprotein reductase] + H2O (R13218, EC 1.14.14.32). Catalysed by steroid 17alpha-monooxygenase / 17alpha-hydroxyprogesterone deacetylase: CYP17A1.
(6) Androsterone <=> Androstan-3alpha,17beta-diol. Androstan-3alpha,17beta-diol + NAD+ <=> Androsterone + NADH + H+ (R13039, EC 1.1.1.-). Catalysed by hydroxysteroid 17beta dehydrogenase 11: HSD17B13 (422588), HSD17B11 (428754). Alternatively: Androsterone + NADPH + H+ <=> Androstan-3alpha,17beta-diol + NADP+ (R13219, EC 1.1.1.64). Catalysed by testosterone 17beta-dehydrogenase (NADP+): HSD17B3.
(7) Androstan-3alpha,17beta-diol <=> Dihydrotestosterone. Androstan-3alpha,17beta-diol + NAD+ <=> Dihydrotestosterone + NADH + H+ (R04330, EC 1.1.1.-). Catalysed by 11-cis-retinol dehydrogenase / 3alpha-hydroxysteroid dehydrogenase: RDH5 (395452); retinol dehydrogenase / 3alpha-hydroxysteroid dehydrogenase: RDH7L (772005).

Reaction sequence 95:
(1) L-Glutamine <=> Carbamoyl phosphate. 2 ATP + L-Glutamine + HCO3- + H2O <=> 2 ADP + Orthophosphate + L-Glutamate + Carbamoyl phosphate (R00575, EC 6.3.5.5). Catalysed by carbamoyl-phosphate synthase / aspartate carbamoyltransferase / dihydroorotase: CAD (428659).
(2) Carbamoyl phosphate <=> N-Carbamoyl-L-aspartate. Carbamoyl phosphate + L-Aspartate <=> Orthophosphate + N-Carbamoyl-L-aspartate (R01397, EC 2.1.3.2). Catalysed by carbamoyl-phosphate synthase / aspartate carbamoyltransferase / dihydroorotase: CAD.
(3) N-Carbamoyl-L-aspartate <=> (S)-Dihydroorotate. (S)-Dihydroorotate + H2O <=> N-Carbamoyl-L-aspartate (R01993, EC 3.5.2.3). Catalysed by carbamoyl-phosphate synthase / aspartate carbamoyltransferase / dihydroorotase: CAD.
(4) (S)-Dihydroorotate <=> Orotate. (S)-Dihydroorotate + Quinone <=> Orotate + Hydroquinone (R01868, EC 1.3.5.2). Catalysed by dihydroorotate dehydrogenase: DHODH (415876).
(5) Orotate + 5-Phospho-alpha-D-ribose 1-diphosphate <=> Orotidine 5'-phosphate. Orotidine 5'-phosphate + Diphosphate <=> Orotate + 5-Phospho-alpha-D-ribose 1-diphosphate (R01870, EC 2.4.2.10). Catalysed by uridine monophosphate synthetase: UMPS (424256).
(6) Orotidine 5'-phosphate <=> UMP. Orotidine 5'-phosphate <=> UMP + CO2 (R00965, EC 4.1.1.23). Catalysed by uridine monophosphate synthetase: UMPS.

Reaction sequence 96 (genes listed for only part of it):
(1) Propanoyl-CoA <=> Propenoyl-CoA. Electron-transferring flavoprotein + Propanoyl-CoA <=> Reduced electron-transferring flavoprotein + Propenoyl-CoA (R04432, EC 1.3.8.1). Catalysed by butyryl-CoA dehydrogenase: ACADS. Alternatively: Propanoyl-CoA + Oxygen <=> Propenoyl-CoA + Hydrogen peroxide (R12356, EC 1.3.3.6). Catalysed by acyl-CoA oxidase: ACOX1, ACOX3.
(2) Propenoyl-CoA <=> 3-Hydroxypropionyl-CoA. 3-Hydroxypropionyl-CoA <=> Propenoyl-CoA + H2O (R03045, EC 4.2.1.17). Catalysed by enoyl-CoA hydratase: ECHS1; enoyl-CoA hydratase / 3-hydroxyacyl-CoA dehydrogenase / 3,2-trans-enoyl-CoA isomerase: EHHADH; enoyl-CoA hydratase / long-chain 3-hydroxyacyl-CoA dehydrogenase: HADHA.
(3) 3-Hydroxypropionyl-CoA <=> 3-Hydroxypropanoate. 3-Hydroxypropanoate + CoA <=> 3-Hydroxypropionyl-CoA + H2O (R03158, EC 3.1.2.4). Catalysed by 3-hydroxyisobutyryl-CoA hydrolase: HIBCH (423979).
(4) 3-Hydroxypropanoate <=> 3-Oxopropanoate. Reaction R01608. No gene is listed for this step.
(5) 3-Oxopropanoate <=> Acetyl-CoA. 3-Oxopropanoate + CoA + NAD+ <=> Acetyl-CoA + CO2 + NADH + H+ (R00705, EC 1.2.1.18, 1.2.1.27). Catalysed by malonate-semialdehyde dehydrogenase (acetylating) / methylmalonate-semialdehyde dehydrogenase: ALDH6A1 (423345). Alternatively: 3-Oxopropanoate + CoA + NADP+ <=> Acetyl-CoA + CO2 + NADPH + H+ (R00706, EC 1.2.1.18). Catalysed by malonate-semialdehyde dehydrogenase (acetylating) / methylmalonate-semialdehyde dehydrogenase: ALDH6A1.

Reaction sequence 97 (genes listed for only part of it):
(1) L-Glutamyl-tRNA(Glu) <=> (S)-4-Amino-5-oxopentanoate. Reaction R04109. No gene is listed for this step.
(2) (S)-4-Amino-5-oxopentanoate <=> 5-Aminolevulinate. Reaction R02272. No gene is listed for this step.
(3) 5-Aminolevulinate <=> Porphobilinogen. Reaction R00036 (ALAD), as in step 2 of reaction sequence 20.
(4) Porphobilinogen <=> Hydroxymethylbilane. Reaction R00084 (HMBS), as in step 3 of reaction sequence 20.
(5) Hydroxymethylbilane <=> Uroporphyrinogen III. Reaction R03165 (UROS), as in step 4 of reaction sequence 20.
(6) Uroporphyrinogen III <=> Coproporphyrinogen III. Reaction R03197 (UROD), as in step 5 of reaction sequence 20.
(7) Coproporphyrinogen III <=> Coproporphyrin III. Coproporphyrinogen III + 3 Oxygen <=> Coproporphyrin III + 3 Hydrogen peroxide (R04178, EC 1.3.3.15). Catalysed by protoporphyrinogen/coproporphyrinogen III oxidase: PPOX.
(8) Coproporphyrin III <=> Fe-coproporphyrin III. Fe-coproporphyrin III + 2 H+ <=> Coproporphyrin III + Fe2+ (R11329, EC 4.99.1.9). Catalysed by protoporphyrin/coproporphyrin ferrochelatase: FECH.
(9) Fe-coproporphyrin III <=> Heme. Reaction R11522. No gene is listed for this step.

Reaction sequence 98 (genes listed for only part of it):
(1) [Protein]-L-serine + UDP-N-acetyl-D-galactosamine <=> Tn antigen. UDP-N-acetyl-D-galactosamine + [Protein]-L-serine <=> UDP + Tn antigen (R05907, EC 2.4.1.41). Catalysed by polypeptide N-acetylgalactosaminyltransferase: GALNT4 (112533346), GALNT10 (416260), GALNT9 (416796), WBSCR17 (417480), GALNT11 (420436), GALNT15 (420642), GALNT1 (420955), GALNT12 (420978), GALNT14 (421305), GALNT2 (421540), GALNTL6 (422560), GALNT7 (422561), GALNT18 (423034), GALNT16 (423263), GALNT3 (424177), GALNT13 (424319), GALNT5 (424324), GALNT6 (429501).
(2) Tn antigen <=> Thomsen-Friedenreich antigen. UDP-D-galactose + Tn antigen <=> UDP + Thomsen-Friedenreich antigen (R05908, EC 2.4.1.122). Catalysed by glycoprotein-N-acetylgalactosamine 3-beta-galactosyltransferase: C1GALT1 (420575); C1GALT1-specific chaperone 1: C1GALT1C1 (422362).
(3) Thomsen-Friedenreich antigen <=> (Gal)1 (GalNAc)1 (GlcNAc)1 (Ser/Thr)1. UDP-N-acetyl-D-glucosamine + Thomsen-Friedenreich antigen <=> UDP + G00025 (R05912, EC 2.4.1.102). Catalysed by beta-1,3-galactosyl-O-glycosyl-glycoprotein beta-1,6-N-acetylglucosaminyltransferase: GCNT1 (427260); N-acetylglucosaminyltransferase 3, mucin type: GCNT3 (427492); beta-1,6-N-acetylglucosaminyltransferase 4: GCNT4 (427207).
(4) From the product of step 1: Tn antigen <=> (GalNAc)1 (GlcNAc)1 (Ser/Thr)1. Reaction R05909. No gene is listed for this step.
(5) (GalNAc)1 (GlcNAc)1 (Ser/Thr)1 <=> (GalNAc)1 (GlcNAc)2 (Ser/Thr)1. UDP-N-acetyl-D-glucosamine + G00028 <=> UDP + G00029 (R05915, EC 2.4.1.148). Catalysed by N-acetylglucosaminyltransferase 3, mucin type: GCNT3.
(6) From the product of step 1: Tn antigen <=> (GalNAc)1 (GlcNAc)1 (Ser/Thr)1. UDP-N-acetyl-D-glucosamine + Tn antigen <=> UDP + G00031 (R05910, EC 2.4.1.102). Catalysed by beta-1,3-galactosyl-O-glycosyl-glycoprotein beta-1,6-N-acetylglucosaminyltransferase: GCNT1.

Reaction sequence 99 (genes listed for only part of it):
(1) L-Aspartate <=> Iminoaspartate. L-Aspartate + NAD+ <=> Iminoaspartate + NADH + H+ (R07410, EC 1.4.1.21). Catalysed by aspartate dehydrogenase: ASPDH (101749079). Alternatively: L-Aspartate + NADP+ <=> Iminoaspartate + NADPH + H+ (R07407, EC 1.4.1.21). Catalysed by aspartate dehydrogenase: ASPDH.
(2) Iminoaspartate <=> Quinolinate. Reaction R04292. No gene is listed for this step.
(3) Quinolinate <=> Nicotinate D-ribonucleotide. Reaction R03348 (QPRT), as in step 7 of reaction sequence 22.
(4) Nicotinate D-ribonucleotide <=> Deamino-NAD+. Reaction R03005 (NMNAT1, NMNAT3, NMNAT2), as in step 8 of reaction sequence 22.
(5) Deamino-NAD+ <=> NAD+. Reaction R00257 (NADSYN1), as in step 9 of reaction sequence 22.

Reaction sequence 100 (genes listed for only part of it):
(1) Progesterone <=> 17alpha-Hydroxyprogesterone. Progesterone + [Reduced NADPH---hemoprotein reductase] + Oxygen <=> 17alpha-Hydroxyprogesterone + [Oxidized NADPH---hemoprotein reductase] + H2O (R02211, EC 1.14.14.19). Catalysed by steroid 17alpha-monooxygenase / 17alpha-hydroxyprogesterone deacetylase: CYP17A1.
(2) 17alpha-Hydroxyprogesterone <=> 11-Deoxycortisol. 17alpha-Hydroxyprogesterone + [Reduced NADPH---hemoprotein reductase] + Oxygen <=> 11-Deoxycortisol + [Oxidized NADPH---hemoprotein reductase] + H2O (R03326, EC 1.14.14.16). Catalysed by steroid 21-monooxygenase: CYP21A1 (429828).
(3) 11-Deoxycortisol <=> Cortisol. Reaction R02843. No gene is listed for this step.
(4) Cortisol <=> Cortisone. Cortisol + NAD+ <=> Cortisone + NADH + H+ (R02834, EC 1.1.1.-). Catalysed by corticosteroid 11-beta-dehydrogenase isozyme 2: HSD11B2 (100858361). Alternatively: Cortisol + NADP+ <=> Cortisone + NADPH + H+ (R02836, EC 1.1.1.146). Catalysed by corticosteroid 11-beta-dehydrogenase isozyme 1: HSD11B1L (408034), HSD11B1B (419861), HSD11B1A (771930).

Reaction sequence 101:
(1) Octanoyl-[acp] <=> [Lipoyl-carrier protein E2]-N6-octanoyl-L-lysine. Octanoyl-[acp] + Lipoyl-carrier protein E2 <=> [Lipoyl-carrier protein E2]-N6-octanoyl-L-lysine + Acyl-carrier protein (R12427, EC 2.3.1.181). Catalysed by lipoyltransferase 1: LIPT1.
(2) [Lipoyl-carrier protein E2]-N6-octanoyl-L-lysine <=> Enzyme N6-(dihydrolipoyl)lysine. [Lipoyl-carrier protein E2]-N6-octanoyl-L-lysine + [Fe-S] cluster scaffold protein carrying a [4Fe-4S]2+ cluster + 2 S-Adenosyl-L-methionine + 2 Reduced [2Fe-2S] ferredoxin + 8 H+ <=> Enzyme N6-(dihydrolipoyl)lysine + [Fe-S] cluster scaffold protein + 2 Hydrogen sulfide + 4 Fe2+ + 2 L-Methionine + 2 5'-Deoxyadenosine + 2 Oxidized [2Fe-2S] ferredoxin (R12423, EC 2.8.1.8). Catalysed by lipoyl synthase: LIAS.
(3) From the substrate of step 1: Octanoyl-[acp] <=> [Glycine cleavage system H]-N6-octanoyl-L-lysine. Reaction R12428 (LIPT2), as in step 1 of reaction sequence 76.
(4) [Glycine cleavage system H]-N6-octanoyl-L-lysine <=> Dihydrolipoylprotein. Reaction R12424 (LIAS), as in step 2 of reaction sequence 76.

Reaction sequence 102 (genes listed for only part of it):
(1) Betaine <=> N,N-Dimethylglycine. Reaction R13016. No gene is listed for this step.
(2) N,N-Dimethylglycine <=> Sarcosine. Reaction R01565 (DMGDH), as in step 2 of reaction sequence 77.
(3) Sarcosine <=> Glycine. Sarcosine + H2O + Oxygen <=> Glycine + Formaldehyde + Hydrogen peroxide (R00610, EC 1.5.3.1). Catalysed by sarcosine oxidase / L-pipecolate oxidase: PIPOX (771808).
(4) Glycine <=> L-Serine. Reaction R00945 (SHMT1), as in step 1 of reaction sequence 37.
(5) L-Serine <=> Pyruvate. L-Serine <=> Pyruvate + Ammonia (R00220, EC 4.3.1.17, 4.3.1.19). Catalysed by threonine dehydratase: SRRL (423635); L-serine/L-threonine ammonia-lyase: SDSL (417030).

Reaction sequence 103 (genes listed for only part of it):
(1) [Protein]-L-serine <=> (Xyl)1 (Ser)1. UDP-D-xylose + [Protein]-L-serine <=> UDP + G00154 (R05925, EC 2.4.2.26). Catalysed by protein xylosyltransferase: XYLT2 (414780), XYLT1 (414781).
(2) (Xyl)1 (Ser)1 <=> (Gal)1 (Xyl)1 (Ser)1. UDP-D-galactose + G00154 <=> UDP + G00155 (R05926, EC 2.4.1.133). Catalysed by xylosylprotein 4-beta-galactosyltransferase: B4GALT7 (416359).
(3) (Gal)1 (Xyl)1 (Ser)1 <=> (Gal)2 (Xyl)1 (Ser)1. UDP-D-galactose + G00155 <=> UDP + G00156 (R05927, EC 2.4.1.134). Catalysed by galactosylxylosylprotein 3-beta-galactosyltransferase: B3GALT6 (428185).
(4) (Gal)2 (Xyl)1 (Ser)1 <=> (Gal)2 (GlcA)1 (Xyl)1 (Ser)1. Reaction R05928. No gene is listed for this step.

Reaction sequence 104 (genes listed for only part of it):
(1) Pantothenate <=> D-4'-Phosphopantothenate. ATP + Pantothenate <=> ADP + D-4'-Phosphopantothenate (R03018, EC 2.7.1.33). Catalysed by type II pantothenate kinase: PANK3 (416170), PANK2 (422935), PANK1 (423792).
(2) D-4'-Phosphopantothenate <=> (R)-4'-Phosphopantothenoyl-L-cysteine. ATP + D-4'-Phosphopantothenate + L-Cysteine <=> AMP + Diphosphate + (R)-4'-Phosphopantothenoyl-L-cysteine (R04230, EC 6.3.2.51). Catalysed by phosphopantothenate---cysteine ligase (ATP): PPCS (100859789).
(3) (R)-4'-Phosphopantothenoyl-L-cysteine <=> Pantetheine 4'-phosphate. (R)-4'-Phosphopantothenoyl-L-cysteine <=> Pantetheine 4'-phosphate + CO2 (R03269, EC 4.1.1.36). Catalysed by phosphopantothenoylcysteine decarboxylase: PPCDC (427477).
(4) Pantetheine 4'-phosphate <=> Dephospho-CoA. Reaction R03035. No gene is listed for this step.
(5) Dephospho-CoA <=> CoA. Reaction R00130. No gene is listed for this step.

Reaction sequence 105 (genes listed for only part of it):
(1) (Glc)3 (GlcNAc)2 (Man)9 (Asn)1 <=> (Glc)2 (GlcNAc)2 (Man)9 (Asn)1. H2O + G00009 <=> beta-D-Glucose + G00171 (R05979, EC 3.2.1.106). Catalysed by mannosyl-oligosaccharide glucosidase: MOGS (107049491).
(2) (Glc)2 (GlcNAc)2 (Man)9 (Asn)1 <=> (Glc)1 (GlcNAc)2 (Man)9 (Asn)1. Reaction R05980. No gene is listed for this step.
(3) (Glc)1 (GlcNAc)2 (Man)9 (Asn)1 <=> (GlcNAc)2 (Man)9 (Asn)1. Reaction R05981. No gene is listed for this step.
(4) (GlcNAc)2 (Man)9 (Asn)1 <=> (GlcNAc)2 (Man)8 (Asn)1. H2O + G00011 <=> D-Mannose + G10694 (R06722, EC 3.2.1.209). Catalysed by endoplasmic reticulum Man9GlcNAc2 1,2-alpha-mannosidase: MAN1B1 (417296).
(5) (GlcNAc)2 (Man)8 (Asn)1 <=> (GlcNAc)2 (Man)5 (Asn)1. G10694 + 3 H2O <=> G00012 + 3 D-Mannose (R12479, EC 3.2.1.113). Catalysed by mannosyl-oligosaccharide alpha-1,2-mannosidase: MAN1B1, MAN1A2 (418265), MAN1C1 (419588), MAN1A1 (421726).

Reaction sequence 106 (genes listed for only part of it):
(1) Cholic acid <=> Choloyl-CoA. Reaction R02794. No gene is listed for this step.
(2) Choloyl-CoA <=> Taurocholate. Choloyl-CoA + Taurine <=> CoA + Taurocholate (R03720, EC 2.3.1.65). Catalysed by bile acid-CoA:amino acid N-acyltransferase: BAAT.
(3) From the product of step 1: Choloyl-CoA <=> Glycocholate. Choloyl-CoA + Glycine <=> CoA + Glycocholate (R03718, EC 2.3.1.65). Catalysed by bile acid-CoA:amino acid N-acyltransferase: BAAT.

Name of this pathway: Metabolic pathways - Gallus gallus (chicken)
KEGG pathway gga01100
